De Novo Triacylglycerol Biosynthesis TG(16:0/18:0/22:1(13Z)) (SMP0065189, PW066199)

Organism: Mus musculus
Category: Metabolic

Summary
A triglyceride (TG, triacylglycerol, TAG, or triacylglyceride) is an ester derived from glycerol and three fatty acids. Triglycerides are the main constituents of body fat in humans and other animals, as well as vegetable fat. They are also present in the blood to enable the bidirectional transference of adipose fat and blood glucose from the liver, and are a major component of human skin oils (Wikipedia). De novo biosynthesis of triglycerides is also known as the phosphatidic acid pathway, and it is mainly associated with the liver and adipose tissue. All membrane-localized enzymes are coloured dark green in the image. First, dihydroxyacetone phosphate (or glycerone phosphate) from glycolysis is used by the cytosolic enzyme glycerol-3-phosphate dehydrogenase [NAD(+)] to synthesize sn-glycerol 3-phosphate. Second, the mitochondrial outer membrane enzyme glycerol-3-phosphate acyltransferase esterifies an acyl-group to the sn-1 position of sn-glycerol 3-phosphate to form 1-acyl-sn-glycerol 3-phosphate (lysophosphatidic acid or LPA). The next three steps are localized to the endoplasmic reticulum membrane. The enzyme 1-acyl-sn-glycerol-3-phosphate acyltransferase converts LPA into phosphatidic acid (1,2-diacyl-sn-glycerol 3-phosphate) by esterifying an acyl-group to the sn-2 position of the glycerol backbone. Next, magnesium-dependent phosphatidate phosphatase catalyzes the conversion of phosphatidic acid into diacylglycerol. Last, the enzyme diacylglycerol O-acyltransferase synthesizes triacylglycerol from diacylglycerol and a fatty acyl-CoA.

Proteins
Diacylglycerol O-acyltransferase 1 (Dgat1, Q9Z2A7); Glycerol-3-phosphate acyltransferase 1, mitochondrial (Gpam, Q61586); Phosphatidate phosphatase LPIN1 (Lpin1, Q91ZP3); 1-acyl-sn-glycerol-3-phosphate acyltransferase beta (Agpat2, Q8K3K7); Glycerol-3-phosphate dehydrogenase [NAD(+)], cytoplasmic (Gpd1, P13707)

Metabolites
Coenzyme A; DG(16:0/18:0/0:0); Dihydroxyacetone phosphate; Erucoyl-CoA; Glycerol 3-phosphate; Hydrogen Ion; LPA(16:0/0:0); NAD; NADH; PA(16:0/18:0); Palmityl-CoA; Phosphate; Stearoyl-CoA; TG(16:0/18:0/22:1(13Z)); Water

Reactions and transport
1. NADH + Dihydroxyacetone phosphate + Hydrogen Ion => NAD + Glycerol 3-phosphate; enzyme: Glycerol-3-phosphate dehydrogenase [NAD(+)], cytoplasmic (Gpd1)
2. Palmityl-CoA + Glycerol 3-phosphate => Coenzyme A + LPA(16:0/0:0); enzyme: Glycerol-3-phosphate acyltransferase 1, mitochondrial (Gpam)
3. Transport: LPA(16:0/0:0) [Mitochondrial Outer Membrane] => LPA(16:0/0:0) [Endoplasmic Reticulum Membrane]
4. Stearoyl-CoA + LPA(16:0/0:0) => Coenzyme A + PA(16:0/18:0); enzyme: 1-acyl-sn-glycerol-3-phosphate acyltransferase beta (Agpat2)
5. Water + PA(16:0/18:0) => DG(16:0/18:0/0:0) + Phosphate; enzyme: Phosphatidate phosphatase LPIN1 (Lpin1)
6. DG(16:0/18:0/0:0) + Erucoyl-CoA => Coenzyme A + TG(16:0/18:0/22:1(13Z)); enzyme: Diacylglycerol O-acyltransferase 1 (Dgat1)

Linked pathways
Glycolysis via Dihydroxyacetone phosphate